Organism: Homo sapiens
Category: Metabolic

## Summary
A triglyceride (TG, triacylglycerol, TAG, or triacylglyceride) is an ester derived from glycerol and three fatty acids. Triglycerides are the main constituents of body fat in humans and other animals, as well as vegetable fat. They are also present in the blood to enable the bidirectional transference of adipose fat and blood glucose from the liver, and are a major component of human skin oils. (Wikipedia) De novo biosynthesis of triglycerides is also known as the phosphatidic acid pathway, and it is mainly associated with the liver and adipose tissue. All membrane-localized enzymes are coloured dark green in the image. First, dihydroxyacetone phosphate (or glycerone phosphate) from glycolysis is used by the cytosolic enzyme glycerol-3-phosphate dehydrogenase [NAD(+)] to synthesize sn-glycerol 3-phosphate. Second, the mitochondrial outer membrane enzyme glycerol-3-phosphate acyltransferase esterifies an acyl-group to the sn-1 position of sn-glycerol 3-phosphate to form 1-acyl-sn-glycerol 3-phosphate (lysophosphatidic acid or LPA). The next three steps are localized to the endoplasmic reticulum membrane. The enzyme 1-acyl-sn-glycerol-3-phosphate acyltransferase converts LPA into phosphatidic acid (1,2-diacyl-sn-glycerol 3-phosphate) by esterifying an acyl-group to the sn-2 position of the glycerol backbone. Next, magnesium-dependent phosphatidate phosphatase catalyzes the conversion of phosphatidic acid into diacylglycerol. Last, the enzyme diacylglycerol O-acyltransferase synthesizes triacylglycerol from diacylglycerol and a fatty acyl-CoA.

## Steps
1. NADH + Dihydroxyacetone phosphate + Hydrogen Ion => NAD + Glycerol 3-phosphate; catalyst: Glycerol-3-phosphate dehydrogenase [NAD(+)], cytoplasmic (GPD1)
2. Anteisopentacosanoyl-CoA + Glycerol 3-phosphate => Coenzyme A + LPA(a-25:0/0:0); catalyst: Glycerol-3-phosphate acyltransferase 1, mitochondrial (GPAM)
3. LPA(a-25:0/0:0) + Nonadecanoyl-CoA => Coenzyme A + PA(a-25:0/19:0); catalyst: 1-acyl-sn-glycerol-3-phosphate acyltransferase alpha (AGPAT1)
4. Water + PA(a-25:0/19:0) => DG(a-25:0/19:0/0:0) + Phosphate; catalyst: Phosphatidate phosphatase LPIN1 (LPIN1)
5. Isopentadecanoyl-CoA + DG(a-25:0/19:0/0:0) => Coenzyme A + TG(a-25:0/19:0/i-15:0); catalyst: Diacylglycerol O-acyltransferase 1 (DGAT1)

## Linked pathways
Glycolysis via Dihydroxyacetone phosphate

## Proteins
Glycerol-3-phosphate acyltransferase 1, mitochondrial (GPAM, Q9HCL2); Glycerol-3-phosphate dehydrogenase [NAD(+)], cytoplasmic (GPD1, P21695); 1-acyl-sn-glycerol-3-phosphate acyltransferase alpha (AGPAT1, Q99943); Diacylglycerol O-acyltransferase 1 (DGAT1, O75907); Phosphatidate phosphatase LPIN1 (LPIN1, Q14693)

## Metabolites
Anteisopentacosanoyl-CoA; Coenzyme A; DG(a-25:0/19:0/0:0); Dihydroxyacetone phosphate; Glycerol 3-phosphate; Hydrogen Ion; Isopentadecanoyl-CoA; LPA(a-25:0/0:0); NAD; NADH; Nonadecanoyl-CoA; PA(a-25:0/19:0); Phosphate; TG(a-25:0/19:0/i-15:0); Water

## References
PMID 18238778, PMID 21873652, PMID 16214399, PMID 8944226, PMID 24549054, PMID 7772607, PMID 14702039, PMID 17974005

Pathway: De Novo Triacylglycerol Biosynthesis TG(a-25:0/19:0/i-15:0) (SMP0038987, PW039891)